Methane metabolism in Candidatus Kinetoplastibacterium galatii TCC219
Subsystem of Path2Models BMID000000142499, a genome-scale metabolic model of Candidatus Kinetoplastibacterium galatii TCC219. It holds 13 reactions and 13 genes.
The model assigns no subsystems; reactions are grouped by the KEGG pathway of their KEGG reaction, so a group may be only a fragment of its pathway. Arrows are two-way because the pipeline did not curate directions.

1. D-fructose-1,6-bisphosphate D-glyceraldehyde-3-phosphate-lyase (glycerone-phosphate-forming), EC 4.1.2.13
   D-fructofuranose 1,6-bisphosphate(4-) ⇌ D-glyceraldehyde 3-phosphate + glycerone phosphate  (intracellular)
   Genes: ST1E_0394
   KEGG R01068, R01070

2. 2-Phospho-D-glycerate 2,3-phosphomutase, EC 5.4.2.1, 5.4.2.4
   3-phospho-D-glycerate ⇌ 2-phospho-D-glycerate  (intracellular)
   Genes: ST1E_0066
   KEGG R01518

3. 2-phospho-D-glycerate hydro-lyase (phosphoenolpyruvate-forming), EC 4.2.1.11
   H2O + phosphoenolpyruvate ⇌ 2-phospho-D-glycerate  (intracellular)
   Genes: ST1E_0792
   KEGG R00658

4. D-Fructose-1,6-bisphosphate 1-phosphohydrolase, EC 3.1.3.11
   H2O + D-fructofuranose 1,6-bisphosphate(4-) ⇌ beta-D-fructofuranose 6-phosphate(2-) + phosphate  (intracellular)
   Genes: ST1E_0694
   KEGG R00762, R04780

5. ATP:D-fructose-6-phosphate 1-phosphotransferase, EC 2.7.1.11
   H(+) + D-fructofuranose 1,6-bisphosphate(4-) + ADP ⇌ ATP + beta-D-fructofuranose 6-phosphate(2-)  (intracellular)
   Genes: ST1E_0694
   KEGG R00756, R04779

6. Acetate:CoA ligase (AMP-forming), EC 6.2.1.1
   diphosphate(3-) + AMP + acetyl-CoA(4-) ⇌ CoA + acetate + ATP  (intracellular)
   Genes: ST1E_0800
   KEGG R00235

7. 3-Phosphoserine:2-oxoglutarate aminotransferase, EC 2.6.1.52
   2-oxoglutarate + O-phospho-L-serine ⇌ 3-phospho-hydroxypyruvate + L-glutamate  (intracellular)
   Genes: ST1E_0774
   KEGG R04173

8. phosphate:oxaloacetate carboxy-lyase (adding phosphate;phosphoenolpyruvate-forming), EC 4.1.1.31
   H(+) + oxaloacetate + phosphate ⇌ CO(2) + H2O + phosphoenolpyruvate  (intracellular)
   Genes: ST1E_0323
   KEGG R00345

9. pyruvate:ferredoxin 2-oxidoreductase (CoA-acetylating), EC 1.2.7.-, 1.2.7.1
   H(+) + CO(2) + reduced ferredoxin + acetyl-CoA(4-) ⇌ CoA + oxidized ferredoxin + pyruvate  (intracellular)
   Genes: ST1E_0604 or ST1E_0606 or ST1E_0607 or ST1E_0785
   KEGG R01196

10. ATP:pyruvate,water phosphotransferase, EC 2.7.9.2
   H2O + pyruvate + ATP ⇌ 2 H(+) + AMP + phosphoenolpyruvate + phosphate  (intracellular)
   Genes: ST1E_0649
   KEGG R00199

11. 5,10-Methylenetetrahydrofolate:glycine hydroxymethyltransferase, EC 2.1.2.1
   (6R)-5,10-methylenetetrahydrofolate + H2O + glycine ⇌ L-serine + (6S)-5,6,7,8-tetrahydrofolate  (intracellular)
   Genes: ST1E_0029
   KEGG R00945

12. 5,10-methylenetetrahydromethanopterin:glycine hydroxymethyltransferase, EC 2.1.2.-, 2.1.2.1
   H2O + glycine + 5,10-methylenetetrahydromethanopterin(3-) ⇌ L-serine + 5,6,7,8-tetrahydromethanopterin(3-)  (intracellular)
   Genes: ST1E_0029
   KEGG R09099

13. L-Serine:glyoxylate aminotransferase, EC 2.6.1.45
   L-serine + glyoxylate ⇌ glycine + 3-hydroxypyruvate  (intracellular)
   Genes: ST1E_0029
   KEGG R00588